Path2Models BMID000000140633: Glutathione metabolism
Organism: Buchnera aphidicola str. Ak (Acyrthosiphon kondoi)
9 reactions and 11 genes.
The model assigns no subsystems; reactions are grouped by the KEGG pathway of their KEGG reaction, so a group may be only a fragment of its pathway. Arrows are two-way because the pipeline did not curate directions.

reaction | equation | compartment | EC | gene rule | PMID
MNXR2793_i: 6-phospho-D-gluconate:NADP+ 2-oxidoreductase (decarboxylating) | CO(2) + D-ribulose 5-phosphate(2-) + NADPH <-> 6-phosphonatooxy-D-gluconate + NADP(+) | intracellular | 1.1.1.-, 1.1.1.44 | BAKON_106 or MetaCyc_BU107_MONOMER | -
MNXR2456_i: D-glucose-6-phosphate:NADP+ 1-oxidoreductase | H(+) + 6-O-phosphono-D-glucono-1,5-lactone + NADPH <-> NADP(+) + beta-D-glucose 6-phosphate(2-) | intracellular | 1.1.1.49 | BAKON_322 or MetaCyc_BU320_MONOMER | -
MNXR4895_i: S-adenosylmethioninamine:spermidine 3-aminopropyltransferase | H(+) + 5'-S-methyl-5'-thioadenosine + spermine(4+) <-> spermidine(3+) + S-adenosylmethioninaminium | intracellular | 2.5.1.16, 2.5.1.22 | BAKON_210 | -
MNXR4892_i: S-adenosylmethioninamine:putrescine 3-aminopropyltransferase | H(+) + spermidine(3+) + 5'-S-methyl-5'-thioadenosine <-> putrescine + S-adenosylmethioninaminium | intracellular | 2.5.1.16 | BAKON_210 or MetaCyc_BU209_MONOMER | -
MNXR60752_i: S-adenosylmethioninamine:cadaverine 3-aminopropyltransferase | H(+) + 5'-S-methyl-5'-thioadenosine + aminopropylcadaverine <-> S-adenosylmethioninaminium + cadaverine | intracellular | 2.5.1.16 | BAKON_210 | -
MNXR2832_i: gamma-L-glutamyl-L-cysteine:glycine ligase (ADP-forming) | H(+) + glutathione + ADP + phosphate <-> glycine + ATP + L-gamma-glutamyl-L-cysteinate(1-) | intracellular | 6.3.2.3 | BAKON_555 or MetaCyc_BU547_MONOMER | -
MNXR32879_i: L-glutamate:L-cysteine gamma-ligase (ADP-forming) | H(+) + L-gamma-glutamyl-L-cysteinate(1-) + ADP + phosphate <-> ATP + L-cysteine zwitterion + L-glutamate | intracellular | 6.3.2.2 | BAKON_410 or MetaCyc_BU407_MONOMER | -
MNXR718_i: L-cysteinylglycine dipeptidase | H2O + L-cysteinylglycine <-> glycine + L-cysteine zwitterion | intracellular | 3.4.11.1, 3.4.11.2, 3.4.11.23, 3.4.13.-, 3.4.13.18, 3.4.13.3 | BAKON_370 | -
MNXR15854_i: R04951 | H2O + R-S-Cysteinylglycine <-> S-alkyl-L-cysteine + glycine | intracellular | 3.4.11.1, 3.4.11.2, 3.4.11.23, 3.4.13.- | BAKON_370 | -

Genes: BAKON_106, MetaCyc_BU107_MONOMER, BAKON_322, MetaCyc_BU320_MONOMER, BAKON_210, MetaCyc_BU209_MONOMER, BAKON_555, MetaCyc_BU547_MONOMER, BAKON_410, MetaCyc_BU407_MONOMER, BAKON_370